One subsystem of AGORA2 Pseudomonas putida B6 2, a genome-scale metabolic model of Pseudomonas putida B6 2, version 2.01: 60 reactions and 36 genes.
Reactions are grouped by the subsystem they have in other AGORA2 strains.

1. Adenylate Kinase, EC 2.7.4.3
   AMP + ATP <-> 2 ADP  (cytoplasm)
   Genes: 1081940.5.4428_17.peg

2. adenylate kinase (Inorganic triphosphate), EC 2.7.4.3
   AMP + triphosphate(5-) <-> ADP + Diphosphate  (cytoplasm)
   Genes: KKK_RS20045

3. Adentylate Kinase (GTP), EC 2.7.4.10, 2.7.4.4
   AMP + GTP <-> ADP + GDP  (cytoplasm)
   Genes: 1081940.5.4428_17.peg

4. Adenylate Cyclase, EC 4.6.1.1
   ATP -> 3,5-cyclic AMP(1-) + Diphosphate  (cytoplasm)
   Genes: KKK_RS25210 or KKK_RS25030 or KKK_RS25210 or KKK_RS25030

5. ADPribose Diphosphatase, EC 3.6.1.13
   ADPribose + H2O -> AMP + 2 H+ + alpha-D-Ribose 5-phosphate  (cytoplasm)
   Genes: KKK_RS23705

6. Adenylosuccinate Synthase, EC 6.3.4.4
   L-aspartate + GTP + IMP -> N6-(1,2-Dicarboxyethyl)-AMP + GDP + 2 H+ + phosphate  (cytoplasm)
   Genes: 1081940.5.4921.peg

7. AMP nucleosidase, EC 3.2.2.4
   AMP + H2O -> Adenine + alpha-D-Ribose 5-phosphate  (cytoplasm)
   Genes: KKK_RS22995

8. Purine-Nucleoside Phosphorylase (Adenosine), EC 2.4.2.1
   Adenosine + phosphate <-> Adenine + alpha-D-Ribose 1-phosphate  (cytoplasm)
   Genes: KKK_RS24885

9. Purine-Nucleoside Phosphorylase (Xanthosine), EC 2.4.2.-, 2.4.2.1
   phosphate + xanthosine <-> alpha-D-Ribose 1-phosphate + Xanthine  (cytoplasm)
   Genes: KKK_RS24885

10. Ap4A hydrolase, EC 3.6.1.41
   P(1),P(4)-bis(5-adenosyl) tetraphosphate(4-) + H2O -> 2 ADP + 2 H+  (cytoplasm)
   Genes: KKK_RS01400

11. 3, 5-Bisphosphate Nucleotidase, EC 3.1.3.7, 3.1.3.97
   H2O + adenosine 3,5-bismonophosphate(4-) -> AMP + phosphate  (cytoplasm)
   Genes: KKK_RS00500

12. Cytidylate Kinase (CMP), EC 2.7.4.14, 2.7.4.25
   ATP + CMP <-> ADP + CDP  (cytoplasm)
   Genes: KKK_RS18770

13. adenylate kinase (CTP)
   AMP + CTP <-> ADP + CDP  (cytoplasm)
   Genes: 1081940.5.4428_17.peg

14. Nucleoside-Diphosphate Kinase (ATP:CDP), EC 2.7.4.6
   ATP + CDP <-> ADP + CTP  (cytoplasm)
   Genes: KKK_RS28115

15. dCTP deaminase, EC 3.5.4.13
   CTP + H2O + H+ -> Ammonium + UTP  (cytoplasm)
   Genes: KKK_RS26870

16. CTP Synthase (NH3), EC 6.3.4.2
   ATP + Ammonium + UTP -> ADP + CTP + 2 H+ + phosphate  (cytoplasm)
   Genes: KKK_RS19810

17. Nucleoside-Diphosphate Kinase (ATP:UDP), EC 2.7.4.6
   ATP + UDP <-> ADP + UTP  (cytoplasm)
   Genes: 1081940.5.882_16.peg

18. Uridine triphosphate:AMP phosphotransferase, EC 2.7.4.10
   AMP + UTP <-> ADP + UDP  (cytoplasm)
   Genes: 1081940.5.4428_17.peg

19. Ribonucleoside-Diphosphate Reductase (CDP), EC 1.17.4.1
   CDP + Reduced thioredoxin -> dCDP + H2O + Oxidized thioredoxin  (cytoplasm)
   Genes: KKK_RS11255 or KKK_RS11250

20. adenylate kinase (dCTP)
   AMP + dCTP <-> ADP + dCDP  (cytoplasm)
   Genes: 1081940.5.4428_17.peg

21. Cytidylate Kinase (dCMP), EC 2.7.4.13, 2.7.4.14, 2.7.4.25
   ATP + dCMP <-> ADP + dCDP  (cytoplasm)
   Genes: KKK_RS18770

22. Nucleoside-Diphosphate Kinase (ATP:dCDP), EC 2.7.4.6
   ATP + dCDP <-> ADP + dCTP  (cytoplasm)
   Genes: KKK_RS28115

23. dCTP deaminase, EC 3.5.4.13
   dCTP + H2O + H+ -> dUTP + Ammonium  (cytoplasm)
   Genes: KKK_RS26870

24. adenylate kinase (dUTP)
   AMP + dUTP <-> ADP + dUDP  (cytoplasm)
   Genes: 1081940.5.4428_17.peg

25. Nucleoside-Diphosphate Kinase (ATP:dUDP), EC 2.7.4.6
   ATP + dUDP <-> ADP + dUTP  (cytoplasm)
   Genes: KKK_RS28115

26. Deoxyguanylate Kinase (dGMP:ATP), EC 2.7.4.12, 2.7.4.13, 2.7.4.8
   ATP + dGMP <-> ADP + dGDP  (cytoplasm)
   Genes: KKK_RS26135 or KKK_RS10155

27. adenylate kinase (dGTP)
   AMP + dGTP <-> ADP + dGDP  (cytoplasm)
   Genes: 1081940.5.4428_17.peg

28. Nucleoside-Diphosphate Kinase (ATP:dGDP), EC 2.7.4.6
   ATP + dGDP <-> ADP + dGTP  (cytoplasm)
   Genes: KKK_RS28115

29. Deoxyuridine Phosphorylase, EC 2.4.2.1, 2.4.2.2, 2.4.2.3, 2.4.2.4
   Deoxyuridine + phosphate <-> 2-Deoxy-D-ribose 1-phosphate + uracil  (cytoplasm)
   Genes: KKK_RS24885

30. IMP Dehydrogenase, EC 1.1.1.205
   H2O + IMP + NAD+ -> H+ + NADH + Xanthosine 5-phosphate  (cytoplasm)
   Genes: 1081940.5.1067_19.peg

31. GMP Synthase, EC 6.3.5.2
   ATP + L-glutamine + H2O + Xanthosine 5-phosphate -> AMP + L-glutamate + GMP + 2 H+ + Diphosphate  (cytoplasm)
   Genes: 1081940.5.1066_17.peg

32. Guanylate Kinase (GMP:ATP), EC 2.7.4.8
   ATP + GMP <-> ADP + GDP  (cytoplasm)
   Genes: KKK_RS26135 or KKK_RS10155

33. guanylate kinase (GMPdATP), EC 2.7.4.8
   dATP + GMP <-> dADP + GDP  (cytoplasm)
   Genes: KKK_RS26135 or KKK_RS10155

34. adenylate kinase (dATP)
   AMP + dATP <-> ADP + dADP  (cytoplasm)
   Genes: 1081940.5.4428_17.peg

35. Nucleoside-Diphosphate Kinase (ATP:dADP), EC 2.7.4.6
   ATP + dADP <-> ADP + dATP  (cytoplasm)
   Genes: KKK_RS28115

36. ATP:AMP Phosphotransferase Ec:2.7.4.11
   ATP + dAMP(2-) <-> ADP + dADP  (cytoplasm)
   Genes: KKK_RS20045

37. 5-Nucleotidase (GMP), EC 3.1.3.5
   GMP + H2O -> Guanosine + phosphate  (cytoplasm)
   Genes: KKK_RS15315 or KKK_RS20510

38. Guanosine ribohydrolase, EC 3.2.2.1
   Guanosine + H2O -> Guanine + D-ribose  (cytoplasm)
   Genes: KKK_RS15475

39. 5-Nucleotidase (XMP), EC 3.1.3.5
   H2O + Xanthosine 5-phosphate -> phosphate + xanthosine  (cytoplasm)
   Genes: KKK_RS20510 or KKK_RS15315

40. Xanthosine hydrolase, EC 3.2.2.8
   H2O + xanthosine -> D-ribose + Xanthine  (cytoplasm)
   Genes: KKK_RS15475

41. Inosine hydrolase, EC 3.2.2.8
   H2O + Inosine -> Hypoxanthine + D-ribose  (cytoplasm)
   Genes: KKK_RS15475

42. hypoxanthine dehydrogenase, EC 1.17.1.4
   H2O + Hypoxanthine + NAD+ -> H+ + NADH + Xanthine  (cytoplasm)
   Genes: KKK_RS12755 or KKK_RS09535 or KKK_RS09530 or KKK_RS09530

43. Nucleoside-Diphosphate Kinase (ATP:GDP), EC 2.7.4.6
   ATP + GDP <-> ADP + GTP  (cytoplasm)
   Genes: KKK_RS28115

44. 5-Nucleotidase (dAMP), EC 3.1.3.5, 3.1.3.89
   dAMP(2-) + H2O -> 2-deoxyadenosine + phosphate  (cytoplasm)
   Genes: KKK_RS20510 or KKK_RS15315

45. Deoxyadenosine Deaminase, EC 3.5.4.4
   2-deoxyadenosine + H2O + H+ -> Deoxyinosine + Ammonium  (cytoplasm)
   Genes: KKK_RS03570

46. 5-Nucleotidase (AMP), EC 3.1.3.5
   AMP + H2O -> Adenosine + phosphate  (cytoplasm)
   Genes: KKK_RS20510 or KKK_RS15315

47. 5-Nucleotidase (dGMP), EC 3.1.3.5, 3.1.3.89
   dGMP + H2O -> Deoxyguanosine + phosphate  (cytoplasm)
   Genes: KKK_RS15315 or KKK_RS20510

48. guanosine-3,5-bis(diphosphate) 3-diphosphatase, EC 3.1.7.2
   H2O + Guanosine 3,5-bis(diphosphate) -> GDP + Diphosphate  (cytoplasm)
   Genes: KKK_RS15540 or KKK_RS19590 or KKK_RS26100

49. Ribonucleoside-Diphosphate Reductase (ADP), EC 1.17.4.1
   ADP + Reduced thioredoxin -> dADP + H2O + Oxidized thioredoxin  (cytoplasm)
   Genes: KKK_RS11255 or KKK_RS11250

50. Ribonucleoside-Diphosphate Reductase (GDP), EC 1.17.4.1
   GDP + Reduced thioredoxin -> dGDP + H2O + Oxidized thioredoxin  (cytoplasm)
   Genes: KKK_RS11255 or KKK_RS11250

51. Ribonucleoside-Diphosphate Reductase (UDP), EC 1.17.4.1
   Reduced thioredoxin + UDP -> dUDP + H2O + Oxidized thioredoxin  (cytoplasm)
   Genes: KKK_RS11255 or KKK_RS11250

52. Sulfate Adenylyltransferase, EC 2.7.7.4
   ATP + H+ + sulfate -> 5-adenylyl sulfate(2-) + Diphosphate  (cytoplasm)
   Genes: 1081940.5.4635_9.peg or 1081940.5.4636_10.peg

53. Adenylyl-Sulfate Kinase, EC 2.7.1.25
   5-adenylyl sulfate(2-) + ATP -> ADP + H+ + Phosphoadenosine phosphosulfate  (cytoplasm)
   Genes: 1081940.5.4635_9.peg

54. Thymidylate Synthase, EC 2.1.1.45
   dUMP + 5,10-Methylenetetrahydrofolate -> 7,8-Dihydrofolate + dTMP  (cytoplasm)
   Genes: 1081940.5.5171_20.peg

55. DTMP Kinase, EC 2.7.4.12, 2.7.4.13, 2.7.4.9
   ATP + dTMP -> ADP + dTDP  (cytoplasm)
   Genes: KKK_RS08975 or KKK_RS18020

56. adenylate kinase (dTTP)
   AMP + dTTP <-> ADP + dTDP  (cytoplasm)
   Genes: 1081940.5.4428_17.peg

57. Nucleoside-Diphosphate Kinase (ATP:dTDP), EC 2.7.4.6
   ATP + dTDP <-> ADP + dTTP  (cytoplasm)
   Genes: KKK_RS28115

58. UMP Kinase, EC 2.7.4.14, 2.7.4.22, 2.7.4.4
   ATP + UMP <-> ADP + UDP  (cytoplasm)

59. ITPcytidine 5-phosphotransferase, EC 2.7.4.14
   Cytidine + ITP(3-) -> CMP + H+ + IDP(3-)  (cytoplasm)
   Genes: KKK_RS18770

60. Nucleoside-Diphosphate Kinase (ATP:IDP), EC 2.7.4.6
   ATP + IDP(3-) <-> ADP + ITP(3-)  (cytoplasm)
   Genes: KKK_RS28115

Subsystem: Nucleotide interconversion